BiGGr 562_28149: Reactions with no subsystem (part 1 of 4)
Organism: Escherichia coli (genome 562.28149)
578 reactions and 252 genes.

reaction | equation | compartment | EC | gene rule | PMID
__Ecoli_panGEMs__GLCS1: Glycogen synthase (ADPGlc) | ADP alpha-D-glucoside(2-) -> ADP(3-) + Glycogen + hydron | cytosol | - | NDOHLCFO_01028 | -
__Ecoli_panGEMs__GLCP: Glycogen phosphorylase | Glycogen + phosphate -> D-glucopyranose 1-phosphate(2-) | cytosol | - | NDOHLCFO_01027 or NDOHLCFO_01013 | -
__Ecoli_panGEMs__MLTP3: Maltodextrin phosphorylase (maltoheptaose) | Maltoheptaose + phosphate <-> D-glucopyranose 1-phosphate(2-) + Maltohexaose | cytosol | - | NDOHLCFO_01013 | -
__Ecoli_panGEMs__MLTP2: Maltodextrin phosphorylase (maltohexaose) | Maltohexaose + phosphate <-> D-glucopyranose 1-phosphate(2-) + Maltopentaose | cytosol | - | NDOHLCFO_01013 | -
__Ecoli_panGEMs__MLTG3: Maltodextrin glucosidase (maltopentaose) | H2O + Maltopentaose -> D-glucopyranose + Maltotetraose | cytosol | - | NDOHLCFO_02597 | -
__Ecoli_panGEMs__MLTG2: Maltodextrin glucosidase (maltotetraose) | H2O + Maltotetraose -> D-glucopyranose + Maltotriose | cytosol | - | NDOHLCFO_02597 | -
__Ecoli_panGEMs__MLTG1: Maltodextrin glucosidase (maltotriose) | H2O + Maltotriose -> D-glucopyranose + maltose | cytosol | - | NDOHLCFO_02597 | -
__Ecoli_panGEMs__AMALT3: Amylomaltase (maltopentaose) | maltose + Maltopentaose -> D-glucopyranose + Maltohexaose | cytosol | - | NDOHLCFO_01012 | -
__Ecoli_panGEMs__MLTG4: Maltodextrin glucosidase (maltohexaose) | H2O + Maltohexaose -> D-glucopyranose + Maltopentaose | cytosol | - | NDOHLCFO_02597 | -
__Ecoli_panGEMs__MLTP1: Maltodextrin phosphorylase (maltopentaose) | Maltopentaose + phosphate <-> D-glucopyranose 1-phosphate(2-) + Maltotetraose | cytosol | - | NDOHLCFO_01013 | -
__Ecoli_panGEMs__AMALT2: Amylomaltase (maltotetraose) | maltose + Maltotetraose -> D-glucopyranose + Maltopentaose | cytosol | - | NDOHLCFO_01012 | -
__Ecoli_panGEMs__AMALT4: Amylomaltase (maltohexaose) | maltose + Maltohexaose -> D-glucopyranose + Maltoheptaose | cytosol | - | NDOHLCFO_01012 | -
__Ecoli_panGEMs__MLTG5: Maltodextrin glucosidase (maltoheptaose) | H2O + Maltoheptaose -> D-glucopyranose + Maltohexaose | cytosol | - | NDOHLCFO_02597 | -
__Ecoli_panGEMs__AMALT1: Amylomaltase (maltotriose) | maltose + Maltotriose -> D-glucopyranose + Maltotetraose | cytosol | - | NDOHLCFO_01012 | -
__Ecoli_panGEMs__GLBRAN2: 1,4-alpha-glucan branching enzyme (glycogen -> bglycogen) | Glycogen -> Branching glycogen | cytosol | - | NDOHLCFO_01031 | -
__Ecoli_panGEMs__GLCP2: Glycogen phosphorylase | Branching glycogen + phosphate -> D-glucopyranose 1-phosphate(2-) | cytosol | - | NDOHLCFO_01013 or NDOHLCFO_01027 | -
__Ecoli_panGEMs__GLBRAN2:2: 1,4-alpha-glucan branching enzyme (glycogen -> bglycogen) | Branching glycogen -> Glycogen | cytosol | - | NDOHLCFO_01030 | -
__Ecoli_panGEMs__BIOMASS_Ec_iML1515_WT_75p37M: Biomass reaction | 0.000223 (6R)-10-formyltetrahydrofolate(2-) [cytosol] + 0.000223 2-demethylmenaquinol-8 [cytosol] + 2.5e-05 di-mu-sulfido-diiron(2+) [cytosol] + 0.000248 tetra-mu3-sulfido-tetrairon(2+) [cytosol] + 0.000223 5-Methyltetrahydrofolate [cytosol] + 0.000279 acetyl-CoA(4-) [cytosol] + 0.000223 cobamamide [cytosol] + 0.499149 L-alanine [cytosol] + 0.000223 (S)-S-adenosyl-L-methionine [cytosol] + 0.28742 L-argininium(1+) [cytosol] + 0.234232 L-asparagine [cytosol] + 0.234232 L-aspartate(1-) [cytosol] + 75.5522 ATP(4-) [cytosol] + 2e-06 biotinate [cytosol] + 0.004952 calcium(2+) [cytosol] + 0.000223 chorismate(2-) [cytosol] + 0.004952 chloride [cytosol] + 0.002944 Cardiolipin (tetrahexadecanoyl, n-C16:0) [periplasm] + 0.00229 Cardiolipin (tetrahexadec-9-enoyl, n-C16:1) [periplasm] + 0.00118 Cardiolipin (tetraoctadec-11-enoyl, n-C18:1) [periplasm] + 0.000168 coenzyme A(4-) [cytosol] + 2.4e-05 cobalt(2+) [cytosol] + 0.008151 Core oligosaccharide lipid A [extracellular space] + 0.129799 CTP(4-) [cytosol] + 0.000674 copper(2+) [cytosol] + 0.088988 L-cysteine zwitterion [cytosol] + 0.024805 dATP(4-) [cytosol] + 0.025612 dCTP(4-) [cytosol] + 0.025612 dGTP(4-) [cytosol] + 0.024805 dTTP(4-) [cytosol] + 0.000223 enterobactin [cytosol] + 0.000223 FAD [cytosol] + 0.006388 iron(2+) [cytosol] + 0.007428 iron(3+) [cytosol] + 0.255712 L-glutamine [cytosol] + 0.255712 L-glutamate(1-) [cytosol] + 0.595297 glycine [cytosol] + 0.154187 Glycogen [cytosol] + 0.000223 glutathionate(1-) [cytosol] + 0.209121 GTP(4-) [cytosol] + 70.0288 H2O [cytosol] + 0.000223 ferroheme o(2-) [cytosol] + 0.092056 L-histidine zwitterion [cytosol] + 0.282306 L-isoleucine zwitterion [cytosol] + 0.18569 potassium(1+) [cytosol] + 0.437778 L-leucine zwitterion [cytosol] + 3e-06 Lipoate (protein bound) [cytosol] + 0.333448 L-lysinium(1+) [cytosol] + 3.1e-05 malonyl-CoA(5-) [cytosol] + 0.149336 L-methionine [cytosol] + 0.008253 magnesium(2+) [cytosol] + 0.000223 (6R)-5,10-methylenetetrahydrofolate(2-) [cytosol] + 0.000658 manganese(2+) [cytosol] + 7e-06 molybdate [cytosol] + 7e-06 Molybdopterin cytosine dinucleotide [cytosol] + 7e-06 Molybdopterin guanine dinucleotide [cytosol] + 0.000223 menaquinol-8 [cytosol] + 0.001345 Two linked disacharide tripeptide murein units (uncrosslinked, middle of chain) [periplasm] + 0.000605 Two disacharide linked murein units, tripeptide crosslinked tetrapeptide (A2pm->D-ala) (middle of chain) [periplasm] + 0.005381 Two linked disacharide tetrapeptide murein units (uncrosslinked, middle of chain) [periplasm] + 0.005448 Two disacharide linked murein units, tetrapeptide corsslinked tetrapeptide (A2pm->D-ala) (middle of chain) [periplasm] + 0.000673 Three disacharide linked murein units (tetrapeptide crosslinked tetrapeptide (A2pm->D-ala) & tetrapeptide corsslinked tetrapeptide (A2pm->D-ala)) (middle of chain) [periplasm] + 0.001787 NAD(1-) [cytosol] + 4.5e-05 NADH(2-) [cytosol] + 0.000112 NADP(3-) [cytosol] + 0.000335 NADPH(4-) [cytosol] + 0.012379 ammonium [cytosol] + 0.000307 nickel(2+) [cytosol] + 0.044164 1,2-dihexadecanoyl-sn-glycero-3-phosphoethanolamine zwitterion [periplasm] + 0.03435 Phosphatidylethanolamine (dihexadec-9enoyl, n-C16:1) [periplasm] + 0.017704 Phosphatidylethanolamine (dioctadec-11-enoyl, n-C18:1) [periplasm] + 0.010599 Phosphatidylglycerol (dihexadecanoyl, n-C16:0) [periplasm] + 0.008244 Phosphatidylglycerol (dihexadec-9-enoyl, n-C16:1) [periplasm] + 0.004249 Phosphatidylglycerol (dioctadec-11-enoyl, n-C18:1) [periplasm] + 0.180021 L-phenylalanine zwitterion [cytosol] + 0.000223 ferroheme b(2-) [cytosol] + 0.214798 L-proline [cytosol] + 0.03327 1,4-butanediammonium [cytosol] + 0.000223 pyridoxal 5'-phosphate(2-) [cytosol] + 0.000223 ubiquinol-8 [cytosol] + 0.000223 riboflavin [cytosol] + 0.209684 L-serine [cytosol] + 0.000223 siroheme(8-) [cytosol] + 0.004126 sulfate [cytosol] + 0.006744 spermidine(3+) [cytosol] + 9.8e-05 succinyl-CoA(5-) [cytosol] + 0.000223 (6S)-5,6,7,8-tetrahydrofolate(2-) [cytosol] + 0.000223 thiamine(1+) diphosphate(3-) [cytosol] + 0.246506 L-threonine zwitterion [cytosol] + 0.055234 L-tryptophan zwitterion [cytosol] + 0.133993 L-tyrosine [cytosol] + 5.5e-05 ditrans,polycis-undecaprenyl diphosphate(3-) [cytosol] + 0.140101 UTP(4-) [cytosol] + 0.411184 L-valine zwitterion [cytosol] + 0.000324 zinc(2+) [cytosol] -> 75.3772 ADP(3-) [cytosol] + 75.3772 hydron [cytosol] + 75.3732 phosphate [cytosol] + 0.749831 diphosphate(3-) [cytosol] | several | - | - | -
__Ecoli_panGEMs__RNDR1: Ribonucleoside-diphosphate reductase (ADP) | ADP(3-) + Reduced thioredoxin -> dADP(3-) + H2O + Oxidized thioredoxin | cytosol | - | (NDOHLCFO_00205 and NDOHLCFO_04551 and NDOHLCFO_04552) or (NDOHLCFO_01443 and NDOHLCFO_04551 and NDOHLCFO_04552) | -
__Ecoli_panGEMs__TRDR: Thioredoxin reductase (NADPH) | hydron + NADPH(4-) + Oxidized thioredoxin -> NADP(3-) + Reduced thioredoxin | cytosol | - | (NDOHLCFO_03105 and NDOHLCFO_01443) or (NDOHLCFO_00205 and NDOHLCFO_03105) | -
__Ecoli_panGEMs__RNDR3: Ribonucleoside-diphosphate reductase (CDP) | CDP(3-) + Reduced thioredoxin -> dCDP(3-) + H2O + Oxidized thioredoxin | cytosol | - | (NDOHLCFO_01443 and NDOHLCFO_04551 and NDOHLCFO_04552) or (NDOHLCFO_00205 and NDOHLCFO_04551 and NDOHLCFO_04552) | -
__Ecoli_panGEMs__RNDR4: Ribonucleoside-diphosphate reductase (UDP) | Reduced thioredoxin + UDP(3-) -> dUDP(3-) + H2O + Oxidized thioredoxin | cytosol | - | (NDOHLCFO_01443 and NDOHLCFO_04551 and NDOHLCFO_04552) or (NDOHLCFO_04551 and NDOHLCFO_04552 and NDOHLCFO_00205) | -
__Ecoli_panGEMs__PAPSR: Phosphoadenylyl-sulfate reductase (thioredoxin) | 3'-phosphonato-5'-adenylyl sulfate(4-) + Reduced thioredoxin -> 2 hydron + adenosine 3',5'-bismonophosphate(4-) + sulfite + Oxidized thioredoxin | cytosol | - | (NDOHLCFO_00205 and NDOHLCFO_00361) or (NDOHLCFO_01443 and NDOHLCFO_00361) | -
__Ecoli_panGEMs__FMNAT: FMN adenylyltransferase | ATP(4-) + FMN + hydron -> FAD + diphosphate(3-) | cytosol | - | NDOHLCFO_02138 | -
__Ecoli_panGEMs__GLUTRR: Glutamyl-tRNA reductase | L-Glutamyl-tRNA(Glu) + hydron + NADPH(4-) -> (S)-4-amino-5-oxopentanoic acid + NADP(3-) + TRNA (Glu) | cytosol | - | NDOHLCFO_04226 | -
__Ecoli_panGEMs__GLUTRS: Glutamyl-tRNA synthetase | ATP(4-) + L-glutamate(1-) + TRNA (Glu) -> adenosine 5'-monophosphate(2-) + L-Glutamyl-tRNA(Glu) + diphosphate(3-) | cytosol | - | NDOHLCFO_00027 | -
GLUDy_1: glutamate dehydrogenase (NADP) | L-glutamate(1-) + H2O + NADP(3-) <-> 2-oxoglutarate(2-) + hydron + NADPH(4-) + ammonium | cytosol | - | NDOHLCFO_03596 or (NDOHLCFO_00814 and NDOHLCFO_00813) | -
__Ecoli_panGEMs__KAS14: Beta-ketoacyl-ACP synthase | Acetyl-ACP + hydron + Malonyl-[acyl-carrier protein] -> Acyl carrier protein + Acetoacetyl-ACP + CO2 | cytosol | - | NDOHLCFO_04640 or NDOHLCFO_03296 | -
__Ecoli_panGEMs__AACPS1: Acyl-[acyl-carrier-protein] synthetase (n-C14:0) | Acyl carrier protein + ATP(4-) + tetradecanoate -> adenosine 5'-monophosphate(2-) + Myristoyl-ACP (n-C14:0ACP) + diphosphate(3-) | cytosol | - | NDOHLCFO_03295 and NDOHLCFO_00439 | -
__Ecoli_panGEMs__EDTXS2: Endotoxin Synthesis (myristoyl transferase) | KDO(2)-lipid IV(A) with laurate + Myristoyl-ACP (n-C14:0ACP) -> Acyl carrier protein + (Kdo)2-lipid A(6-) (E. coli) | cytosol | - | NDOHLCFO_03500 | -
__Ecoli_panGEMs__MCOATA: Malonyl-CoA-ACP transacylase | Acyl carrier protein + malonyl-CoA(5-) <-> coenzyme A(4-) + Malonyl-[acyl-carrier protein] | cytosol | - | NDOHLCFO_03295 and NDOHLCFO_03293 | -
__Ecoli_panGEMs__MACPD: Malonyl-ACP decarboxylase | hydron + Malonyl-[acyl-carrier protein] -> Acetyl-ACP + CO2 | cytosol | - | NDOHLCFO_04640 | -
__Ecoli_panGEMs__ACOATA: Acetyl-CoA ACP transacylase | Acyl carrier protein + acetyl-CoA(4-) <-> Acetyl-ACP + coenzyme A(4-) | cytosol | - | NDOHLCFO_03295 and NDOHLCFO_03292 | -
__Ecoli_panGEMs__ACPS1: Acyl-carrier protein synthase | Apoprotein + coenzyme A(4-) -> Acyl carrier protein + hydron + adenosine 3',5'-bismonophosphate(4-) | cytosol | - | NDOHLCFO_00186 or NDOHLCFO_01068 | -
__Ecoli_panGEMs__AACPS2: Acyl-[acyl-carrier-protein] synthetase  (n-C14:1) | Acyl carrier protein + ATP(4-) + myristoleate -> adenosine 5'-monophosphate(2-) + diphosphate(3-) + Cis-tetradec-7-enoyl-[acyl-carrier protein] (n-C14:1) | cytosol | - | NDOHLCFO_03295 and NDOHLCFO_00439 | -
__Ecoli_panGEMs__3OAS161: 3-oxoacyl-[acyl-carrier-protein] synthase (n-C16:1) | hydron + Malonyl-[acyl-carrier protein] + Cis-tetradec-7-enoyl-[acyl-carrier protein] (n-C14:1) -> 3-oxo-cis-palm-9-eoyl-[acyl-carrier protein] + Acyl carrier protein + CO2 | cytosol | - | NDOHLCFO_04640 | -
__Ecoli_panGEMs__3OAR161: 3-oxoacyl-[acyl-carrier-protein] reductase (n-C16:1) | 3-oxo-cis-palm-9-eoyl-[acyl-carrier protein] + hydron + NADPH(4-) -> (R)-3-hydroxy-cis-palm-9-eoyl-[acyl-carrier protein] + NADP(3-) | cytosol | - | NDOHLCFO_03294 | -
__Ecoli_panGEMs__3HAD161: 3-hydroxyacyl-[acyl-carrier-protein] dehydratase (n-C16:1) | (R)-3-hydroxy-cis-palm-9-eoyl-[acyl-carrier protein] -> H2O + Trans-3-cis-9-palmitoleoyl-[acyl-carrier protein] | cytosol | - | NDOHLCFO_03171 or NDOHLCFO_02288 | -
__Ecoli_panGEMs__EAR161x: Enoyl-[acyl-carrier-protein] reductase (NADH) (n-C16:1) | hydron + NADH(2-) + Trans-3-cis-9-palmitoleoyl-[acyl-carrier protein] -> Cis-hexadec-9-enoyl-[acyl-carrier protein] (n-C16:1) + NAD(1-) | cytosol | - | NDOHLCFO_04061 | -
__Ecoli_panGEMs__EDTXS3: Endotoxin Synthesis (palmitoleoyl ACP) | Cis-hexadec-9-enoyl-[acyl-carrier protein] (n-C16:1) + (KDO)2-lipid IVA(6-) -> Acyl carrier protein + KDO(2)-lipid IV(A) with palmitoleoyl | cytosol | - | NDOHLCFO_00009 | -
__Ecoli_panGEMs__AACPS3: Acyl-[acyl-carrier-protein] synthetase  (n-C16:0) | Acyl carrier protein + ATP(4-) + hexadecanoate -> adenosine 5'-monophosphate(2-) + Palmitoyl-ACP (n-C16:0ACP) + diphosphate(3-) | cytosol | - | NDOHLCFO_03295 and NDOHLCFO_00439 | -
__Ecoli_panGEMs__G3PAT160: Glycerol-3-phosphate acyltransferase (C16:0) | sn-glycerol 3-phosphate(2-) + Palmitoyl-ACP (n-C16:0ACP) -> 1-palmitoyl-sn-glycerol 3-phosphate(2-) + Acyl carrier protein | cytosol | - | NDOHLCFO_03295 and NDOHLCFO_01708 | -
__Ecoli_panGEMs__AGPAT160: 1-hexadecanoyl-sn-glycerol 3-phosphate O-acyltransferase (n-C16:0) | 1-palmitoyl-sn-glycerol 3-phosphate(2-) + Palmitoyl-ACP (n-C16:0ACP) -> Acyl carrier protein + 1,2-dihexadecanoyl-sn-glycerol-3-phosphate(2-) | cytosol | - | NDOHLCFO_00613 | -
__Ecoli_panGEMs__AACPS4: Acyl-[acyl-carrier-protein] synthetase  (n-C16:1) | Acyl carrier protein + ATP(4-) + palmitoleate -> adenosine 5'-monophosphate(2-) + Cis-hexadec-9-enoyl-[acyl-carrier protein] (n-C16:1) + diphosphate(3-) | cytosol | - | NDOHLCFO_00439 and NDOHLCFO_03295 | -
__Ecoli_panGEMs__3OAS181: 3-oxoacyl-[acyl-carrier-protein] synthase (n-C18:1) | hydron + Cis-hexadec-9-enoyl-[acyl-carrier protein] (n-C16:1) + Malonyl-[acyl-carrier protein] -> 3-oxo-cis-vacc-11-enoyl-[acyl-carrier protein] + Acyl carrier protein + CO2 | cytosol | - | NDOHLCFO_03296 | -
__Ecoli_panGEMs__3OAR181: 3-oxoacyl-[acyl-carrier-protein] reductase (n-C18:1) | 3-oxo-cis-vacc-11-enoyl-[acyl-carrier protein] + hydron + NADPH(4-) -> (R)-3-hydroxy-cis-vacc-11-enoyl-[acyl-carrier protein] + NADP(3-) | cytosol | - | NDOHLCFO_03294 | -
__Ecoli_panGEMs__3HAD181: 3-hydroxyacyl-[acyl-carrier-protein] dehydratase (n-C18:1) | (R)-3-hydroxy-cis-vacc-11-enoyl-[acyl-carrier protein] -> H2O + Trans-3-cis-11-vacceoyl-[acyl-carrier protein] | cytosol | - | NDOHLCFO_03171 or NDOHLCFO_02288 | -
__Ecoli_panGEMs__EAR181x: Enoyl-[acyl-carrier-protein] reductase (NADH) (n-C18:1) | hydron + NADH(2-) + Trans-3-cis-11-vacceoyl-[acyl-carrier protein] -> NAD(1-) + Cis-octadec-11-enoyl-[acyl-carrier protein] (n-C18:1) | cytosol | - | NDOHLCFO_04061 | -
__Ecoli_panGEMs__G3PAT181: Glycerol-3-phosphate acyltransferase (C18:1) | sn-glycerol 3-phosphate(2-) + Cis-octadec-11-enoyl-[acyl-carrier protein] (n-C18:1) -> 1-octadec-11-enoyl-sn-glycerol 3-phosphate + Acyl carrier protein | cytosol | - | NDOHLCFO_03295 and NDOHLCFO_01708 | -
__Ecoli_panGEMs__AGPAT181: 1-octadec-7-enoyl-sn-glycerol 3-phosphate O-acyltransferase (n-C18:1) | 1-octadec-11-enoyl-sn-glycerol 3-phosphate + Cis-octadec-11-enoyl-[acyl-carrier protein] (n-C18:1) -> Acyl carrier protein + 1,2-dioctadec-11-enoyl-sn-glycerol 3-phosphate | cytosol | - | NDOHLCFO_00613 | -
__Ecoli_panGEMs__UAGAAT: UDP-N-acetylglucosamine acyltransferase | (R)-3-Hydroxytetradecanoyl-[acyl-carrier protein] + UDP-N-acetyl-alpha-D-glucosamine(2-) <-> Acyl carrier protein + UDP-3-O-[(3R)-3-hydroxytetradecanoyl]-N-acetylglucosamine(2-) | cytosol | - | NDOHLCFO_03295 and NDOHLCFO_02289 | -
__Ecoli_panGEMs__AACPS5: Acyl-[acyl-carrier-protein] synthetase  (n-C18:1) | Acyl carrier protein + ATP(4-) + oleate -> adenosine 5'-monophosphate(2-) + Cis-octadec-11-enoyl-[acyl-carrier protein] (n-C18:1) + diphosphate(3-) | cytosol | - | NDOHLCFO_03295 and NDOHLCFO_00439 | -
__Ecoli_panGEMs__ACPPAT181: Acyl-(acyl carrier protein):phosphate acyltransferase (C18:1) | hydron + Cis-octadec-11-enoyl-[acyl-carrier protein] (n-C18:1) + phosphate -> Acyl carrier protein + Octadecanoyl-phosphate (n-C18:1) | cytosol | - | NDOHLCFO_03295 and NDOHLCFO_03291 | -
__Ecoli_panGEMs__AACPS8: Acyl-[acyl-carrier-protein] synthetase  (n-C10:0) | Acyl carrier protein + ATP(4-) + decanoate -> adenosine 5'-monophosphate(2-) + Decanoyl-ACP (n-C10:0ACP) + diphosphate(3-) | cytosol | - | NDOHLCFO_03295 and NDOHLCFO_00439 | -
__Ecoli_panGEMs__3OAS120: 3-oxoacyl-[acyl-carrier-protein] synthase (n-C12:0) | Decanoyl-ACP (n-C10:0ACP) + hydron + Malonyl-[acyl-carrier protein] -> 3-Oxododecanoyl-[acyl-carrier protein] + Acyl carrier protein + CO2 | cytosol | - | NDOHLCFO_03296 or NDOHLCFO_04640 | -
__Ecoli_panGEMs__3OAR120: 3-oxoacyl-[acyl-carrier-protein] reductase (n-C12:0) | 3-Oxododecanoyl-[acyl-carrier protein] + hydron + NADPH(4-) <-> (R)-3-Hydroxydodecanoyl-[acyl-carrier protein] + NADP(3-) | cytosol | - | NDOHLCFO_03294 | -
__Ecoli_panGEMs__3HAD120: 3-hydroxyacyl-[acyl-carrier-protein] dehydratase (n-C12:0) | (R)-3-Hydroxydodecanoyl-[acyl-carrier protein] -> H2O + Trans-Dodec-2-enoyl-[acyl-carrier protein] | cytosol | - | NDOHLCFO_02288 or NDOHLCFO_03171 | -
__Ecoli_panGEMs__EAR120y: Enoyl-[acyl-carrier-protein] reductase (NADPH) (n-C12:0) | hydron + NADPH(4-) + Trans-Dodec-2-enoyl-[acyl-carrier protein] -> Dodecanoyl-ACP (n-C12:0ACP) + NADP(3-) | cytosol | - | NDOHLCFO_04061 | -
__Ecoli_panGEMs__EDTXS1: Endotoxin Synthesis (lauroyl transferase) | Dodecanoyl-ACP (n-C12:0ACP) + (KDO)2-lipid IVA(6-) -> Acyl carrier protein + KDO(2)-lipid IV(A) with laurate | cytosol | - | NDOHLCFO_03256 | -
__Ecoli_panGEMs__AACPS9: Acyl-[acyl-carrier-protein] synthetase  (n-C8:0) | Acyl carrier protein + ATP(4-) + octanoate -> adenosine 5'-monophosphate(2-) + Octanoyl-ACP (n-C8:0ACP) + diphosphate(3-) | cytosol | - | NDOHLCFO_03295 and NDOHLCFO_00439 | -
__Ecoli_panGEMs__3OAS100: 3-oxoacyl-[acyl-carrier-protein] synthase (n-C10:0) | hydron + Malonyl-[acyl-carrier protein] + Octanoyl-ACP (n-C8:0ACP) -> 3-Oxodecanoyl-[acyl-carrier protein] + Acyl carrier protein + CO2 | cytosol | - | NDOHLCFO_04640 or NDOHLCFO_03296 | -
__Ecoli_panGEMs__3OAR100: 3-oxoacyl-[acyl-carrier-protein] reductase (n-C10:0) | 3-Oxodecanoyl-[acyl-carrier protein] + hydron + NADPH(4-) <-> (R)-3-Hydroxydecanoyl-[acyl-carrier protein] + NADP(3-) | cytosol | - | NDOHLCFO_03294 | -
__Ecoli_panGEMs__3HAD100: 3-hydroxyacyl-[acyl-carrier-protein] dehydratase (n-C10:0) | (R)-3-Hydroxydecanoyl-[acyl-carrier protein] -> H2O + Trans-Dec-2-enoyl-[acyl-carrier protein] | cytosol | - | NDOHLCFO_03171 or NDOHLCFO_02288 | -
__Ecoli_panGEMs__T2DECAI: Trans-2-decenoyl-ACP isomerase | Trans-Dec-2-enoyl-[acyl-carrier protein] <-> Cis-dec-3-enoyl-[acyl-carrier protein] (n-C10:1) | cytosol | - | NDOHLCFO_03171 | -
__Ecoli_panGEMs__3OAS121: 3-oxoacyl-[acyl-carrier-protein] synthase (n-C12:1) | Cis-dec-3-enoyl-[acyl-carrier protein] (n-C10:1) + hydron + Malonyl-[acyl-carrier protein] -> 3-oxo-cis-dodec-5-enoyl-[acyl-carrier protein] + Acyl carrier protein + CO2 | cytosol | - | NDOHLCFO_04640 | -
__Ecoli_panGEMs__3OAR121: 3-oxoacyl-[acyl-carrier-protein] reductase (n-C12:1) | 3-oxo-cis-dodec-5-enoyl-[acyl-carrier protein] + hydron + NADPH(4-) -> (R)-3-hydroxy-cis-dodec-5-enoyl-[acyl-carrier protein] + NADP(3-) | cytosol | - | NDOHLCFO_03294 | -
__Ecoli_panGEMs__3HAD121: 3-hydroxyacyl-[acyl-carrier-protein] dehydratase (n-C12:1) | (R)-3-hydroxy-cis-dodec-5-enoyl-[acyl-carrier protein] -> H2O + Trans-3-cis-5-dodecenoyl-[acyl-carrier protein] | cytosol | - | NDOHLCFO_03171 or NDOHLCFO_02288 | -
__Ecoli_panGEMs__EAR121y: Enoyl-[acyl-carrier-protein] reductase (NADPH) (n-C12:1) | hydron + NADPH(4-) + Trans-3-cis-5-dodecenoyl-[acyl-carrier protein] -> Cis-dodec-5-enoyl-[acyl-carrier protein] (n-C12:1) + NADP(3-) | cytosol | - | NDOHLCFO_04061 | -
__Ecoli_panGEMs__3OAS141: 3-oxoacyl-[acyl-carrier-protein] synthase (n-C14:1) | Cis-dodec-5-enoyl-[acyl-carrier protein] (n-C12:1) + hydron + Malonyl-[acyl-carrier protein] -> 3-oxo-cis-myristol-7-eoyl-[acyl-carrier protein] + Acyl carrier protein + CO2 | cytosol | - | NDOHLCFO_04640 | -
__Ecoli_panGEMs__3OAR141: 3-oxoacyl-[acyl-carrier-protein] reductase (n-C14:1) | 3-oxo-cis-myristol-7-eoyl-[acyl-carrier protein] + hydron + NADPH(4-) -> (R)-3-hydroxy-cis-myristol-7-eoyl-[acyl-carrier protein] + NADP(3-) | cytosol | - | NDOHLCFO_03294 | -
__Ecoli_panGEMs__3HAD141: 3-hydroxyacyl-[acyl-carrier-protein] dehydratase (n-C14:1) | (R)-3-hydroxy-cis-myristol-7-eoyl-[acyl-carrier protein] -> H2O + Trans-3-cis-7-myristoleoyl-[acyl-carrier protein] | cytosol | - | NDOHLCFO_03171 or NDOHLCFO_02288 | -
__Ecoli_panGEMs__EAR141y: Enoyl-[acyl-carrier-protein] reductase (NADPH) (n-C14:1) | hydron + NADPH(4-) + Trans-3-cis-7-myristoleoyl-[acyl-carrier protein] -> NADP(3-) + Cis-tetradec-7-enoyl-[acyl-carrier protein] (n-C14:1) | cytosol | - | NDOHLCFO_04061 | -
__Ecoli_panGEMs__G3PAT141: Glycerol-3-phosphate acyltransferase (C14:1) | sn-glycerol 3-phosphate(2-) + Cis-tetradec-7-enoyl-[acyl-carrier protein] (n-C14:1) -> 1-tetradec-7-enoyl-sn-glycerol 3-phosphate + Acyl carrier protein | cytosol | - | NDOHLCFO_03295 and NDOHLCFO_01708 | -
__Ecoli_panGEMs__AGPAT141: 1-tetradec-7-enoyl-sn-glycerol 3-phosphate O-acyltransferase (n-C14:1) | 1-tetradec-7-enoyl-sn-glycerol 3-phosphate + Cis-tetradec-7-enoyl-[acyl-carrier protein] (n-C14:1) -> Acyl carrier protein + 1,2-ditetradec-7-enoyl-sn-glycerol 3-phosphate | cytosol | - | NDOHLCFO_00613 | -
__Ecoli_panGEMs__AACPS6: Acyl-[acyl-carrier-protein] synthetase  (n-C18:0) | Acyl carrier protein + ATP(4-) + octadecanoate -> adenosine 5'-monophosphate(2-) + Octadecanoyl-ACP (n-C18:0ACP) + diphosphate(3-) | cytosol | - | NDOHLCFO_03295 and NDOHLCFO_00439 | -
__Ecoli_panGEMs__G3PAT180: Glycerol-3-phosphate acyltransferase (C18:0) | sn-glycerol 3-phosphate(2-) + Octadecanoyl-ACP (n-C18:0ACP) -> 1-stearoyl-sn-glycero-3-phosphate(2-) + Acyl carrier protein | cytosol | - | NDOHLCFO_03295 and NDOHLCFO_01708 | -
__Ecoli_panGEMs__AGPAT180: 1-octadecanoyl-sn-glycerol 3-phosphate O-acyltransferase (n-C18:0) | 1-stearoyl-sn-glycero-3-phosphate(2-) + Octadecanoyl-ACP (n-C18:0ACP) -> Acyl carrier protein + 1,2-dioctadecanoyl-sn-glycerol 3-phosphate | cytosol | - | NDOHLCFO_00613 | -
__Ecoli_panGEMs__AACPS7: Acyl-[acyl-carrier-protein] synthetase  (n-C12:0) | Acyl carrier protein + ATP(4-) + dodecanoate -> adenosine 5'-monophosphate(2-) + Dodecanoyl-ACP (n-C12:0ACP) + diphosphate(3-) | cytosol | - | NDOHLCFO_03295 and NDOHLCFO_00439 | -
__Ecoli_panGEMs__AGPAT120: 1-tetradecanoyl-sn-glycerol 3-phosphate O-acyltransferase (n-C12:0) | 1-lauroyl-sn-glycerol 3-phosphate(2-) + Dodecanoyl-ACP (n-C12:0ACP) -> Acyl carrier protein + 1,2-didodecanoyl-sn-glycerol 3-phosphate | cytosol | - | NDOHLCFO_00613 | -
__Ecoli_panGEMs__PAPA120: Phosphatidate phosphatase (n-C12:0) | H2O + 1,2-didodecanoyl-sn-glycerol 3-phosphate -> 1,2-dilauroyl-sn-glycerol + phosphate | cytosol | - | NDOHLCFO_04072 | -
__Ecoli_panGEMs__DAGK120: Diacylglycerol kinase (n-C12:0) | 1,2-dilauroyl-sn-glycerol + ATP(4-) -> ADP(3-) + hydron + 1,2-didodecanoyl-sn-glycerol 3-phosphate | cytosol | - | NDOHLCFO_01709 | -
__Ecoli_panGEMs__DASYN120: CDP-diacylglycerol synthetase (n-C12:0) | CTP(4-) + hydron + 1,2-didodecanoyl-sn-glycerol 3-phosphate -> CDP-1,2-didodecanoylglycerol + diphosphate(3-) | cytosol | - | NDOHLCFO_03974 | -
__Ecoli_panGEMs__PGSA120: Phosphatidylglycerol synthase (n-C12:0) | CDP-1,2-didodecanoylglycerol + sn-glycerol 3-phosphate(2-) -> cytidine 5'-monophosphate(2-) + hydron + Phosphatidylglycerophosphate (didodecanoyl, n-C12:0) | cytosol | - | NDOHLCFO_03445 | -
__Ecoli_panGEMs__PGPP120: Phosphatidylglycerol phosphate phosphatase (n-C14:0) | H2O + Phosphatidylglycerophosphate (didodecanoyl, n-C12:0) -> Phosphatidylglycerol (didodecanoyl, n-C12:0) + phosphate | cytosol | - | NDOHLCFO_02612 or NDOHLCFO_04072 | -
__Ecoli_panGEMs__LPLIPAL2ATG120: Lysophospholipase L2 (acyltransferase, 2-acyl-glycerophosphoglycerol, n-C12:0) | 2-Acyl-sn-glycero-3-phosphoglycerol (n-C12:0) + Phosphatidylglycerol (didodecanoyl, n-C12:0) -> Acyl phosphatidylglycerol (n-C12:0) + sn-glycero-3-phosphoglycerol(1-) | cytosol | - | NDOHLCFO_01486 | -
__Ecoli_panGEMs__LPLIPAL2ATE120: Lysophospholipase L2 (acyltransferase, 2-acyl-glycerophosphoethanolamine, n-C12:0) | 2-Acyl-sn-glycero-3-phosphoethanolamine (n-C12:0) + Phosphatidylglycerol (didodecanoyl, n-C12:0) -> Acyl phosphatidylglycerol (n-C12:0) + glycerophosphatidylethanolamine | cytosol | - | NDOHLCFO_01486 | -
__Ecoli_panGEMs__FADRx: FAD reductase | FAD + hydron + NADH(2-) -> FADH2(2-) + NAD(1-) | cytosol | - | NDOHLCFO_01503 | -
__Ecoli_panGEMs__FE3Ri: Fe(III) reduction | FADH2(2-) + 2 iron(3+) -> FAD + 2 iron(2+) + 2 hydron | cytosol | - | NDOHLCFO_01503 | -
__Ecoli_panGEMs__SHCHF: Sirohydrochlorin ferrochelatase | iron(2+) + Sirohydrochlorin -> 3 hydron + siroheme(8-) | cytosol | - | NDOHLCFO_00963 | -
__Ecoli_panGEMs__FMNRx2: FMN reductase | FMN + hydron + NADPH(4-) -> FMNH2(2-) + NADP(3-) | cytosol | - | NDOHLCFO_01503 or NDOHLCFO_03154 or (NDOHLCFO_00363 and NDOHLCFO_00362) | -
__Ecoli_panGEMs__FDMO: FMNH2-dependent monooxygenase | FMNH2(2-) + isethionate + dioxygen -> FMN + (Z)-1,2-ethenediol + H2O + hydron + sulfite | cytosol | - | NDOHLCFO_03152 | -
__Ecoli_panGEMs__ACP1_FMN: Acid phosphatase (FMN) | FMN + H2O -> phosphate + riboflavin | cytosol | - | NDOHLCFO_01474 or NDOHLCFO_02640 or NDOHLCFO_03061 | -
__Ecoli_panGEMs__RBFK: Riboflavin kinase | ATP(4-) + riboflavin -> ADP(3-) + FMN + hydron | cytosol | - | NDOHLCFO_02138 | -
__Ecoli_panGEMs__FMNRx: FMN reductase | FMN + hydron + NADH(2-) -> FMNH2(2-) + NAD(1-) | cytosol | - | NDOHLCFO_03154 or NDOHLCFO_01503 | -
__Ecoli_panGEMs__FDMO3: FMNH2-dependent monooxygenase (ethanesulfonate) | ethanesulfonate + FMNH2(2-) + dioxygen -> acetaldehyde + FMN + H2O + hydron + sulfite | cytosol | - | NDOHLCFO_03152 | -
__Ecoli_panGEMs__MTHFR2: 5,10-methylenetetrahydrofolate reductase (NADH) | 2 hydron + (6R)-5,10-methylenetetrahydrofolate(2-) + NADH(2-) -> 5-Methyltetrahydrofolate + NAD(1-) | cytosol | - | NDOHLCFO_01604 | -
__Ecoli_panGEMs__METS: Methionine synthase | 5-Methyltetrahydrofolate + L-homocysteine zwitterion -> hydron + L-methionine + (6S)-5,6,7,8-tetrahydrofolate(2-) | cytosol | - | NDOHLCFO_01683 or NDOHLCFO_01490 | -
__Ecoli_panGEMs__KAS15: Beta-ketoacyl-ACP synthase (2) | acetyl-CoA(4-) + hydron + Malonyl-[acyl-carrier protein] -> Acetoacetyl-ACP + CO2 + coenzyme A(4-) | cytosol | - | NDOHLCFO_03292 | -
__Ecoli_panGEMs__3OAR40: 3-oxoacyl-[acyl-carrier-protein] reductase (n-C4:0) | Acetoacetyl-ACP + hydron + NADPH(4-) <-> (3R)-3-Hydroxyacyl-[acyl-carrier protein] + NADP(3-) | cytosol | - | NDOHLCFO_03294 | -
__Ecoli_panGEMs__3HAD40: 3-hydroxyacyl-[acyl-carrier-protein] dehydratase (n-C4:0) | (3R)-3-Hydroxyacyl-[acyl-carrier protein] -> But-2-enoyl-[acyl-carrier protein] + H2O | cytosol | - | NDOHLCFO_03171 or NDOHLCFO_02288 | -
__Ecoli_panGEMs__EAR40y: Enoyl-[acyl-carrier-protein] reductase (NADPH) (n-C4:0) | But-2-enoyl-[acyl-carrier protein] + hydron + NADPH(4-) -> Butyryl-ACP (n-C4:0ACP) + NADP(3-) | cytosol | - | NDOHLCFO_04061 | -
__Ecoli_panGEMs__3OAS60: 3-oxoacyl-[acyl-carrier-protein] synthase (n-C6:0) | Butyryl-ACP (n-C4:0ACP) + hydron + Malonyl-[acyl-carrier protein] -> 3-Oxohexanoyl-[acyl-carrier protein] + Acyl carrier protein + CO2 | cytosol | - | NDOHLCFO_03296 or NDOHLCFO_04640 | -
__Ecoli_panGEMs__3OAR60: 3-oxoacyl-[acyl-carrier-protein] reductase (n-C6:0) | 3-Oxohexanoyl-[acyl-carrier protein] + hydron + NADPH(4-) <-> (R)-3-Hydroxyhexanoyl-[acyl-carrier protein] + NADP(3-) | cytosol | - | NDOHLCFO_03294 | -
__Ecoli_panGEMs__3HAD60: 3-hydroxyacyl-[acyl-carrier-protein] dehydratase (n-C6:0) | (R)-3-Hydroxyhexanoyl-[acyl-carrier protein] -> H2O + Trans-Hex-2-enoyl-[acyl-carrier protein] | cytosol | - | NDOHLCFO_03171 or NDOHLCFO_02288 | -
__Ecoli_panGEMs__EAR60y: Enoyl-[acyl-carrier-protein] reductase (NADPH) (n-C6:0) | hydron + NADPH(4-) + Trans-Hex-2-enoyl-[acyl-carrier protein] -> Hexanoyl-ACP (n-C6:0ACP) + NADP(3-) | cytosol | - | NDOHLCFO_04061 | -
__Ecoli_panGEMs__3OAS80: 3-oxoacyl-[acyl-carrier-protein] synthase (n-C8:0) | hydron + Hexanoyl-ACP (n-C6:0ACP) + Malonyl-[acyl-carrier protein] -> 3-Oxooctanoyl-[acyl-carrier protein] + Acyl carrier protein + CO2 | cytosol | - | NDOHLCFO_04640 or NDOHLCFO_03296 | -
__Ecoli_panGEMs__3OAR80: 3-oxoacyl-[acyl-carrier-protein] reductase (n-C8:0) | 3-Oxooctanoyl-[acyl-carrier protein] + hydron + NADPH(4-) <-> (R)-3-Hydroxyoctanoyl-[acyl-carrier protein] + NADP(3-) | cytosol | - | NDOHLCFO_03294 | -
__Ecoli_panGEMs__3HAD80: 3-hydroxyacyl-[acyl-carrier-protein] dehydratase (n-C8:0) | (R)-3-Hydroxyoctanoyl-[acyl-carrier protein] -> H2O + Trans-Oct-2-enoyl-[acyl-carrier protein] | cytosol | - | NDOHLCFO_03171 or NDOHLCFO_02288 | -
__Ecoli_panGEMs__EAR80y: Enoyl-[acyl-carrier-protein] reductase (NADPH) (n-C8:0) | hydron + NADPH(4-) + Trans-Oct-2-enoyl-[acyl-carrier protein] -> NADP(3-) + Octanoyl-ACP (n-C8:0ACP) | cytosol | - | NDOHLCFO_04061 | -
__Ecoli_panGEMs__FA80ACPHi: Fatty-acyl-ACP hydrolase | H2O + Octanoyl-ACP (n-C8:0ACP) -> Acyl carrier protein + hydron + octanoate | cytosol | - | NDOHLCFO_02598 | -
__Ecoli_panGEMs__DASYN161: CDP-diacylglycerol synthetase (n-C16:1) | CTP(4-) + hydron + 1,2-dihexadec-9-enoyl-sn-glycerol 3-phosphate -> CDP-1,2-dihexadec-9-enoylglycerol + diphosphate(3-) | cytosol | - | NDOHLCFO_02283 | -
__Ecoli_panGEMs__CDAPPA161: CDP-Diacylglycerol pyrophostatase (n-C16:1) | CDP-1,2-dihexadec-9-enoylglycerol + H2O -> cytidine 5'-monophosphate(2-) + 2 hydron + 1,2-dihexadec-9-enoyl-sn-glycerol 3-phosphate | cytosol | - | NDOHLCFO_01581 | -
__Ecoli_panGEMs__PAPA161: Phosphatidate phosphatase (n-C16:1) | H2O + 1,2-dihexadec-9-enoyl-sn-glycerol 3-phosphate -> 1,2-di-palmitoleoyl-2-sn-glycerol + phosphate | cytosol | - | NDOHLCFO_04072 | -
__Ecoli_panGEMs__DAGK161: Diacylglycerol kinase (n-C16:1) | 1,2-di-palmitoleoyl-2-sn-glycerol + ATP(4-) -> ADP(3-) + hydron + 1,2-dihexadec-9-enoyl-sn-glycerol 3-phosphate | cytosol | - | NDOHLCFO_01709 | -
__Ecoli_panGEMs__RNDR1b: Ribonucleoside-diphosphate reductase (ADP) (glutaredoxin) | ADP(3-) + Glutaredoxin (reduced) -> dADP(3-) + Glutaredoxin (oxidized) + H2O | cytosol | - | (NDOHLCFO_00273 and NDOHLCFO_00274 and NDOHLCFO_03266) or (NDOHLCFO_00273 and NDOHLCFO_00274 and NDOHLCFO_01271) or (NDOHLCFO_03066 and NDOHLCFO_00273 and NDOHLCFO_00274) or (NDOHLCFO_00273 and NDOHLCFO_00274 and NDOHLCFO_03707) | -
__Ecoli_panGEMs__GRXR: Glutaredoxin reductase | Glutaredoxin (oxidized) + 2 glutathionate(1-) -> Glutaredoxin (reduced) + glutathione disulfide(2-) | cytosol | - | NDOHLCFO_03266 or NDOHLCFO_01271 or NDOHLCFO_03707 or NDOHLCFO_03066 | -
__Ecoli_panGEMs__RNDR3b: Ribonucleoside-diphosphate reductase (CDP) (glutaredoxin) | CDP(3-) + Glutaredoxin (reduced) -> dCDP(3-) + Glutaredoxin (oxidized) + H2O | cytosol | - | (NDOHLCFO_03066 and NDOHLCFO_00273 and NDOHLCFO_00274) or (NDOHLCFO_00273 and NDOHLCFO_00274 and NDOHLCFO_01271) or (NDOHLCFO_00273 and NDOHLCFO_00274 and NDOHLCFO_03266) or (NDOHLCFO_00273 and NDOHLCFO_00274 and NDOHLCFO_03707) | -
__Ecoli_panGEMs__RNDR4b: Ribonucleoside-diphosphate reductase (UDP) (glutaredoxin) | Glutaredoxin (reduced) + UDP(3-) -> dUDP(3-) + Glutaredoxin (oxidized) + H2O | cytosol | - | (NDOHLCFO_03066 and NDOHLCFO_00273 and NDOHLCFO_00274) or (NDOHLCFO_00273 and NDOHLCFO_00274 and NDOHLCFO_01271) or (NDOHLCFO_00273 and NDOHLCFO_00274 and NDOHLCFO_03707) or (NDOHLCFO_00273 and NDOHLCFO_00274 and NDOHLCFO_03266) | -
__Ecoli_panGEMs__PAPSR2: Phosphoadenylyl-sulfate reductase (glutaredoxin) | Glutaredoxin (reduced) + 3'-phosphonato-5'-adenylyl sulfate(4-) -> Glutaredoxin (oxidized) + 2 hydron + adenosine 3',5'-bismonophosphate(4-) + sulfite | cytosol | - | (NDOHLCFO_01271 and NDOHLCFO_00361) or (NDOHLCFO_03066 and NDOHLCFO_00361) or (NDOHLCFO_03266 and NDOHLCFO_00361) or (NDOHLCFO_03707 and NDOHLCFO_00361) | -
__Ecoli_panGEMs__DASYN181: CDP-diacylglycerol synthetase (n-C18:1) | CTP(4-) + hydron + 1,2-dioctadec-11-enoyl-sn-glycerol 3-phosphate -> CDP-1,2-dioctadec-11-enoylglycerol + diphosphate(3-) | cytosol | - | NDOHLCFO_02283 | -
__Ecoli_panGEMs__CDAPPA181: CDP-Diacylglycerol pyrophostatase (n-C18:1) | CDP-1,2-dioctadec-11-enoylglycerol + H2O -> cytidine 5'-monophosphate(2-) + 2 hydron + 1,2-dioctadec-11-enoyl-sn-glycerol 3-phosphate | cytosol | - | NDOHLCFO_01581 | -
__Ecoli_panGEMs__PAPA181: Phosphatidate phosphatase (n-C18:1) | H2O + 1,2-dioctadec-11-enoyl-sn-glycerol 3-phosphate -> 1,2-di-[(11Z)-octadecenoyl]glycerol + phosphate | cytosol | - | NDOHLCFO_04072 | -
__Ecoli_panGEMs__DAGK181: Diacylglycerol kinase (n-C18:1) | 1,2-di-[(11Z)-octadecenoyl]glycerol + ATP(4-) -> ADP(3-) + hydron + 1,2-dioctadec-11-enoyl-sn-glycerol 3-phosphate | cytosol | - | NDOHLCFO_01709 | -
__Ecoli_panGEMs__EAR141x: Enoyl-[acyl-carrier-protein] reductase (NADH) (n-C14:1) | hydron + NADH(2-) + Trans-3-cis-7-myristoleoyl-[acyl-carrier protein] -> NAD(1-) + Cis-tetradec-7-enoyl-[acyl-carrier protein] (n-C14:1) | cytosol | - | NDOHLCFO_04061 | -
__Ecoli_panGEMs__FA141ACPHi: Fatty-acyl-ACP hydrolase | H2O + Cis-tetradec-7-enoyl-[acyl-carrier protein] (n-C14:1) -> Acyl carrier protein + hydron + myristoleate | cytosol | - | NDOHLCFO_02598 | -
__Ecoli_panGEMs__EAR181y: Enoyl-[acyl-carrier-protein] reductase (NADPH) (n-C18:1) | hydron + NADPH(4-) + Trans-3-cis-11-vacceoyl-[acyl-carrier protein] -> NADP(3-) + Cis-octadec-11-enoyl-[acyl-carrier protein] (n-C18:1) | cytosol | - | NDOHLCFO_04061 | -
__Ecoli_panGEMs__3OAR140: 3-oxoacyl-[acyl-carrier-protein] reductase (n-C14:0) | 3-Oxotetradecanoyl-[acyl-carrier protein] + hydron + NADPH(4-) <-> (R)-3-Hydroxytetradecanoyl-[acyl-carrier protein] + NADP(3-) | cytosol | - | NDOHLCFO_03294 | -
__Ecoli_panGEMs__U23GAAT: UDP-3-O-(3-hydroxymyristoyl)glucosamine acyltransferase | (R)-3-Hydroxytetradecanoyl-[acyl-carrier protein] + UDP-3-O-[(3R)-3-hydroxytetradecanoyl]-alpha-D-glucosamine(1-) -> Acyl carrier protein + hydron + UDP-2,3-bis(3-hydroxytetradecanoyl)glucosamine | cytosol | - | NDOHLCFO_02287 | -
__Ecoli_panGEMs__USHD: UDP-sugar hydrolase | H2O + UDP-2,3-bis(3-hydroxytetradecanoyl)glucosamine -> 2 hydron + lipid X(2-) + uridine 5'-monophosphate(2-) | cytosol | - | NDOHLCFO_02709 | -
__Ecoli_panGEMs__DASYN140: CDP-diacylglycerol synthetase (n-C14:0) | CTP(4-) + hydron + 1,2-dimyrsitoylphosphatidate(2-) -> CDP-1,2-ditetradecanoylglycerol + diphosphate(3-) | cytosol | - | NDOHLCFO_02283 | -
__Ecoli_panGEMs__PSSA140: Phosphatidylserine syntase (n-C14:0) | CDP-1,2-ditetradecanoylglycerol + L-serine -> cytidine 5'-monophosphate(2-) + hydron + Phosphatidylserine (ditetradecanoyl, n-C14:0) | cytosol | - | NDOHLCFO_00208 | -
__Ecoli_panGEMs__PSD140: Phosphatidylserine decarboxylase (n-C14:0) | hydron + Phosphatidylserine (ditetradecanoyl, n-C14:0) -> CO2 + Phosphatidylethanolamine (ditetradecanoyl, n-C14:0) | cytosol | - | NDOHLCFO_01894 | -
__Ecoli_panGEMs__DASYN180: CDP-diacylglycerol synthetase (n-C18:0) | CTP(4-) + hydron + 1,2-dioctadecanoyl-sn-glycerol 3-phosphate -> CDP-1,2-dioctadecanoylglycerol + diphosphate(3-) | cytosol | - | NDOHLCFO_02283 | -
__Ecoli_panGEMs__PGSA180: Phosphatidylglycerol synthase (n-C18:0) | CDP-1,2-dioctadecanoylglycerol + sn-glycerol 3-phosphate(2-) -> cytidine 5'-monophosphate(2-) + hydron + Phosphatidylglycerophosphate (dioctadecanoyl, n-C18:0) | cytosol | - | NDOHLCFO_03445 | -
__Ecoli_panGEMs__PGPP180: Phosphatidylglycerol phosphate phosphatase (n-C18:0) | H2O + Phosphatidylglycerophosphate (dioctadecanoyl, n-C18:0) -> Phosphatidylglycerol (dioctadecanoyl, n-C18:0) + phosphate | cytosol | - | NDOHLCFO_02612 or NDOHLCFO_04072 | -
__Ecoli_panGEMs__LPLIPAL2ATG180: Lysophospholipase L2 (acyltransferase, 2-acyl-glycerophosphoglycerol, n-C18:0) | 2-Acyl-sn-glycero-3-phosphoglycerol (n-C18:0) + Phosphatidylglycerol (dioctadecanoyl, n-C18:0) -> Acyl phosphatidylglycerol (n-C18:0) + sn-glycero-3-phosphoglycerol(1-) | cytosol | - | NDOHLCFO_01486 | -
__Ecoli_panGEMs__LPLIPAL2ATE180: Lysophospholipase L2 (acyltransferase, 2-acyl-glycerophosphoethanolamine, n-C18:0) | 2-octadecanoyl-sn-glycero-3-phosphoethanolamine + Phosphatidylglycerol (dioctadecanoyl, n-C18:0) -> Acyl phosphatidylglycerol (n-C18:0) + glycerophosphatidylethanolamine | cytosol | - | NDOHLCFO_01486 | -
__Ecoli_panGEMs__DASYN141: CDP-diacylglycerol synthetase (n-C14:1) | CTP(4-) + hydron + 1,2-ditetradec-7-enoyl-sn-glycerol 3-phosphate -> CDP-1,2-ditetradec-7-enoylglycerol + diphosphate(3-) | cytosol | - | NDOHLCFO_02283 | -
__Ecoli_panGEMs__CDAPPA141: CDP-Diacylglycerol pyrophostatase (n-C14:1) | CDP-1,2-ditetradec-7-enoylglycerol + H2O -> cytidine 5'-monophosphate(2-) + 2 hydron + 1,2-ditetradec-7-enoyl-sn-glycerol 3-phosphate | cytosol | - | NDOHLCFO_01581 | -
__Ecoli_panGEMs__PAPA141: Phosphatidate phosphatase (n-C14:1) | H2O + 1,2-ditetradec-7-enoyl-sn-glycerol 3-phosphate -> 1,2-di-(7Z-tetradecenoyl)-sn-glycerol + phosphate | cytosol | - | NDOHLCFO_04072 | -
__Ecoli_panGEMs__DAGK141: Diacylglycerol kinase (n-C14:1) | 1,2-di-(7Z-tetradecenoyl)-sn-glycerol + ATP(4-) -> ADP(3-) + hydron + 1,2-ditetradec-7-enoyl-sn-glycerol 3-phosphate | cytosol | - | NDOHLCFO_01709 | -
__Ecoli_panGEMs__EAR180x: Enoyl-[acyl-carrier-protein] reductase (NADH) (n-C18:0) | hydron + NADH(2-) + Trans-octadec-2-enoyl-[acyl-carrier protein] -> NAD(1-) + Octadecanoyl-ACP (n-C18:0ACP) | cytosol | - | NDOHLCFO_04061 | -
__Ecoli_panGEMs__ACPPAT180: Acyl-(acyl carrier protein):phosphate acyltransferase (C18:0) | hydron + Octadecanoyl-ACP (n-C18:0ACP) + phosphate -> Acyl carrier protein + Octadecanoyl-phosphate (n-C18:0) | cytosol | - | NDOHLCFO_03295 and NDOHLCFO_03291 | -